Cardiolipin Biosynthesis CL(16:1(9Z)/18:0/18:1(9Z)/20:4(8Z,11Z,14Z,17Z)) (SMP0084030, PW085048)

Organism: Caenorhabditis elegans
Category: Metabolite Pathway / Metabolic

Steps:
1. NADH + Dihydroxyacetone phosphate + Hydrogen Ion => NAD + Glycerol 3-phosphate; catalysed by Glycerol-3-phosphate dehydrogenase [NAD(+)], cytoplasmic (gpdh-2)
2. Palmitoleyl-CoA + Glycerol 3-phosphate => Coenzyme A + LPA(16:1(9Z)/0:0); catalysed by Probable glycerol-3-phosphate acyltransferase, mitochondrial (acl-6)
3. Stearoyl-CoA + LPA(16:1(9Z)/0:0) => Coenzyme A + PA(16:1(9Z)/18:0); catalysed by Putative 1-acyl-sn-glycerol-3-phosphate acyltransferase acl-1 (acl-1)
4. Transport: PA(16:1(9Z)/18:0) [Mitochondrial Outer Membrane] => PA(16:1(9Z)/18:0) [Mitochondrial Inner Membrane]
5. PA(16:1(9Z)/18:0) + Cytidine triphosphate => Pyrophosphate + CDP-DG(16:1(9Z)/18:0); catalysed by Phosphatidate cytidylyltransferase (cdgs-1); EC 2.7.7.41
6. CDP-DG(16:1(9Z)/18:0) + Glycerol 3-phosphate => PGP(16:1(9Z)/18:0) + Cytidine monophosphate; catalysed by CDP-diacylglycerol--glycerol-3-phosphate 3-phosphatidyltransferase (pgs-1); EC 2.7.8.5
7. PGP(16:1(9Z)/18:0) + Water => PG(16:1(9Z)/18:0) + Phosphate; catalysed by Uncharacterized protein (F13D11.3)
8. PG(16:1(9Z)/18:0) + CDP-DG(18:1(9Z)/20:4(8Z,11Z,14Z,17Z)) => CL(16:1(9Z)/18:0/18:1(9Z)/20:4(8Z,11Z,14Z,17Z)) + Cytidine monophosphate; catalysed by Probable cardiolipin synthase (CMP-forming) (crls-1)

Linked pathways:
Glycolysis via Dihydroxyacetone phosphate

Proteins:
Probable glycerol-3-phosphate dehydrogenase 2 (gpdh-2, P34517); Probable cardiolipin synthase (CMP-forming) (crls-1, O01916); Uncharacterized protein (F13D11.3, Q19388); CDP-diacylglycerol--glycerol-3-phosphate 3-phosphatidyltransferase (pgs-1, Q9BL79); Phosphatidate cytidylyltransferase (cdgs-1, P53439); Putative 1-acyl-sn-glycerol-3-phosphate acyltransferase acl-1 (acl-1, Q93841); Probable glycerol-3-phosphate acyltransferase, mitochondrial (acl-6, Q22949)

Metabolites:
CDP-DG(16:1(9Z)/18:0); CDP-DG(18:1(9Z)/20:4(8Z,11Z,14Z,17Z)); CL(16:1(9Z)/18:0/18:1(9Z)/20:4(8Z,11Z,14Z,17Z)); Coenzyme A; Cytidine monophosphate; Cytidine triphosphate; Dihydroxyacetone phosphate; Glycerol 3-phosphate; Hydrogen Ion; LPA(16:1(9Z)/0:0); NAD; NADH; PA(16:1(9Z)/18:0); PG(16:1(9Z)/18:0); PGP(16:1(9Z)/18:0); Palmitoleyl-CoA; Phosphate; Pyrophosphate; Stearoyl-CoA; Water

Description:
Cardiolipin (CL) is an important component of the inner mitochondrial membrane where it constitutes about 20% of the total lipid composition. It is essential for the optimal function of numerous enzymes that are involved in mitochondrial energy metabolism (Wikipedia). Cardiolipin biosynthesis occurs mainly in the mitochondria, but there also exists an alternative synthesis route for CDP-diacylglycerol that takes place in the endoplasmic reticulum. This second route may supplement this pathway. All membrane-localized enzymes are coloured dark green in the image. First, dihydroxyacetone phosphate (or glycerone phosphate) from glycolysis is used by the cytosolic enzyme glycerol-3-phosphate dehydrogenase [NAD(+)] to synthesize sn-glycerol 3-phosphate. Second, the mitochondrial outer membrane enzyme glycerol-3-phosphate acyltransferase esterifies an acyl-group to the sn-1 position of sn-glycerol 3-phosphate to form 1-acyl-sn-glycerol 3-phosphate (lysophosphatidic acid or LPA). Third, the enzyme 1-acyl-sn-glycerol-3-phosphate acyltransferase converts LPA into phosphatidic acid (PA or 1,2-diacyl-sn-glycerol 3-phosphate) by esterifying an acyl-group to the sn-2 position of the glycerol backbone. PA is then transferred to the inner mitochondrial membrane to continue cardiolipin synthesis. Fourth, magnesium-dependent phosphatidate cytidylyltransferase catalyzes the conversion of PA into CDP-diacylglycerol. Fifth, CDP-diacylglycerol--glycerol-3-phosphate 3-phosphatidyltransferase synthesizes phosphatidylglycerophosphate (PGP). Sixth, phosphatidylglycerophosphatase and protein-tyrosine phosphatase dephosphorylates PGP to form phosphatidylglycerol (PG). Last, cardiolipin synthase catalyzes the synthesis of cardiolipin by transferring a phosphatidyl group from a second CDP-diacylglycerol to PG.

References:
PMID 22409430, PMID 28978773, PMID 26121959, PMID 7906398, PMID 9851916, PMID 24449268